MetaCyc:pyrimidine deoxyribonucleotide phosphorylation in Arabidopsis thaliana
Subsystem of Model Exported from COBRA Toolbox (emilpaulitz/PCM), a genome-scale metabolic model of Arabidopsis thaliana. It holds 3 reactions and 3 genes.

1. ATP:dCDP phosphotransferase, EC 2.7.4.6
   Adenosine 5-triphosphate + H+, proton + dCDP ⇌ Adenosine 5-diphosphate + dCTP  (chloroplast)
   Genes: NDPK3 or NDPK2 or AT4G23900

2. ATP:dTDP phosphotransferase, EC 2.7.4.6
   Adenosine 5-triphosphate + H+, proton + dTDP ⇌ Adenosine 5-diphosphate + dTTP  (chloroplast)
   Genes: NDPK3 or NDPK2 or AT4G23900

3. ATP:dTMP phosphotransferase, EC 2.7.4.12, 2.7.4.9
   Adenosine 5-triphosphate + H+, proton + dTMP → Adenosine 5-diphosphate + dTDP  (chloroplast)
   Note: Imported from aragem model, gpr from Uniprot